2-Oxocarboxylic acid metabolism - Arthrobacter sp. Rue61a
KEGG pathway arr01210
Organism: Arthrobacter sp. Rue61a (Prokaryotes > Bacteria > Actinomycetota > Arthrobacter)
Genes are placed on KEGG's reference pathway by orthology. The organism may not use every step.
Class: Pathway map

2-Oxocarboxylic acids, also called 2-oxo acids and alpha-keto acids, are the most elementary set of metabolites that includes pyruvate (2-oxopropanoate), 2-oxobutanoate, oxaloacetate (2-oxosuccinate) and 2-oxoglutarate. This diagram illustrates the architecture of chain extension and modification reaction modules for 2-oxocarboxylic acids. The chain extension module RM001 is a tricarboxylic pathway where acetyl-CoA derived carbon is used to extend the chain length by one. The chain modification modules RM002 (including RM032) and RM033, together with a reductive amination step (RC00006 or RC00036), generate basic and branched-chain amino acids, respectively. The modification module RM030 is used in the biosynthesis of glucosinolates, a class of plant secondary metabolites, for conversion to oxime followed by addition of thio-glucose moiety. Furthermore, the chain extension from 2-oxoadipate to 2-oxosuberate is followed by coenzyme B biosynthesis in methonogenic archaea.

Valine/isoleucine biosynthesis, pyruvate => valine / 2-oxobutanoate => isoleucine (module M00019, complete in this genome)
1) Pyruvate => (S)-2-Acetolactate. (S)-2-Acetolactate + CO2 <=> 2 Pyruvate (R00226, EC 2.2.1.6). Catalysed by acetolactate synthase I/II/III large subunit: ilvB1 (ARUE_c10140), ARUE_c20650, ilvB2 (ARUE_c26640); acetolactate synthase I/III small subunit: ilvH (ARUE_c26630).
2) (S)-2-Acetolactate <=> 3-Hydroxy-3-methyl-2-oxobutanoic acid (R05071, EC 1.1.1.86). Catalysed by ketol-acid reductoisomerase: ilvC (ARUE_c26620).
3) 3-Hydroxy-3-methyl-2-oxobutanoic acid => (R)-2,3-Dihydroxy-3-methylbutanoate. (R)-2,3-Dihydroxy-3-methylbutanoate + NADP+ <=> 3-Hydroxy-3-methyl-2-oxobutanoic acid + NADPH + H+ (R04440, EC 1.1.1.86). Catalysed by ketol-acid reductoisomerase: ilvC.
- Alternative to steps 2-3: (S)-2-Acetolactate => (R)-2,3-Dihydroxy-3-methylbutanoate. (R)-2,3-Dihydroxy-3-methylbutanoate + NADP+ <=> (S)-2-Acetolactate + NADPH + H+ (R04439, EC 1.1.1.86). Catalysed by ketol-acid reductoisomerase: ilvC.
4) (R)-2,3-Dihydroxy-3-methylbutanoate => 3-Methyl-2-oxobutanoic acid. (R)-2,3-Dihydroxy-3-methylbutanoate <=> 3-Methyl-2-oxobutanoic acid + H2O (R04441, EC 4.2.1.9). Catalysed by dihydroxy-acid dehydratase: ilvD1 (ARUE_c03290), ilvD4 (ARUE_c26650).
5) 3-Methyl-2-oxobutanoic acid <=> L-Valine. L-Valine + 2-Oxoglutarate <=> 3-Methyl-2-oxobutanoic acid + L-Glutamate (R01214, EC 2.6.1.42). Catalysed by branched-chain amino acid aminotransferase: ilvE (ARUE_c26520).
6) New starting compound: 2-Oxobutanoate => (S)-2-Aceto-2-hydroxybutanoate. Pyruvate + 2-Oxobutanoate <=> (S)-2-Aceto-2-hydroxybutanoate + CO2 (R08648, EC 2.2.1.6). Catalysed by acetolactate synthase I/II/III large subunit: ilvB1, ARUE_c20650, ilvB2; acetolactate synthase I/III small subunit: ilvH.
7) (S)-2-Aceto-2-hydroxybutanoate <=> (R)-3-Hydroxy-3-methyl-2-oxopentanoate (R05069, EC 1.1.1.86). Catalysed by ketol-acid reductoisomerase: ilvC.
8) (R)-3-Hydroxy-3-methyl-2-oxopentanoate => (R)-2,3-Dihydroxy-3-methylpentanoate. (R)-2,3-Dihydroxy-3-methylpentanoate + NADP+ <=> (R)-3-Hydroxy-3-methyl-2-oxopentanoate + NADPH + H+ (R05068, EC 1.1.1.86). Catalysed by ketol-acid reductoisomerase: ilvC.
9) (R)-2,3-Dihydroxy-3-methylpentanoate => (S)-3-Methyl-2-oxopentanoic acid. (R)-2,3-Dihydroxy-3-methylpentanoate <=> (S)-3-Methyl-2-oxopentanoic acid + H2O (R05070, EC 4.2.1.9). Catalysed by dihydroxy-acid dehydratase: ilvD1, ilvD4.
10) (S)-3-Methyl-2-oxopentanoic acid <=> L-Isoleucine. L-Isoleucine + 2-Oxoglutarate <=> (S)-3-Methyl-2-oxopentanoic acid + L-Glutamate (R02199, EC 2.6.1.42). Catalysed by branched-chain amino acid aminotransferase: ilvE.

Citrate cycle, first carbon oxidation, oxaloacetate => 2-oxoglutarate (module M00010, complete in this genome)
1) Oxaloacetate + Acetyl-CoA => Citrate. Citrate + CoA <=> Acetyl-CoA + H2O + Oxaloacetate (R00351, EC 2.3.3.1, 2.3.3.5). Catalysed by citrate synthase: gltA2 (ARUE_c29480); 2-methylcitrate synthase: gltA1 (ARUE_c15700).
2) Citrate => Isocitrate. Citrate <=> cis-Aconitate + H2O (R01325, EC 4.2.1.3). Catalysed by aconitate hydratase: acnA (ARUE_c16940). Then: Isocitrate <=> cis-Aconitate + H2O (R01900, EC 4.2.1.3). Catalysed by aconitate hydratase: acnA. Alternatively: Citrate <=> Isocitrate (R01324, EC 4.2.1.3). Catalysed by aconitate hydratase: acnA.
3) Isocitrate => 2-Oxoglutarate. Isocitrate + NADP+ <=> Oxalosuccinate + NADPH + H+ (R01899, EC 1.1.1.42). Catalysed by isocitrate dehydrogenase: icd (ARUE_c11370). Then: Oxalosuccinate <=> 2-Oxoglutarate + CO2 (R00268, EC 1.1.1.42). Catalysed by isocitrate dehydrogenase: icd. Alternatively: Isocitrate + NADP+ <=> 2-Oxoglutarate + CO2 + NADPH + H+ (R00267, EC 1.1.1.42). Catalysed by isocitrate dehydrogenase: icd.

Ornithine biosynthesis, glutamate => ornithine (module M00028, complete in this genome)
1) L-Glutamate => N-Acetyl-L-glutamate. Acetyl-CoA + L-Glutamate <=> CoA + N-Acetyl-L-glutamate (R00259, EC 2.3.1.1). Catalysed by amino-acid N-acetyltransferase: ARUE_c01650; glutamate N-acetyltransferase / amino-acid N-acetyltransferase: argJ (ARUE_c15430); N-acetylglutamate synthase: ARUE_c24420.
2) N-Acetyl-L-glutamate => N-Acetyl-L-glutamate 5-phosphate. ATP + N-Acetyl-L-glutamate <=> ADP + N-Acetyl-L-glutamate 5-phosphate (R02649, EC 2.7.2.8). Catalysed by acetylglutamate kinase: argB (ARUE_c15440).
3) N-Acetyl-L-glutamate 5-phosphate => N-Acetyl-L-glutamate 5-semialdehyde. N-Acetyl-L-glutamate 5-semialdehyde + Orthophosphate + NADP+ <=> N-Acetyl-L-glutamate 5-phosphate + NADPH + H+ (R03443, EC 1.2.1.38). Catalysed by N-acetyl-gamma-glutamyl-phosphate reductase: argC (ARUE_c15420).
4) N-Acetyl-L-glutamate 5-semialdehyde => N-Acetylornithine. N-Acetylornithine + 2-Oxoglutarate <=> N-Acetyl-L-glutamate 5-semialdehyde + L-Glutamate (R02283, EC 2.6.1.11). Catalysed by acetylornithine/N-succinyldiaminopimelate aminotransferase: argD (ARUE_c15450).
5) N-Acetylornithine => L-Ornithine. N-Acetylornithine + L-Glutamate <=> L-Ornithine + N-Acetyl-L-glutamate (R02282, EC 2.3.1.35). Catalysed by glutamate N-acetyltransferase / amino-acid N-acetyltransferase: argJ.

Leucine biosynthesis, 2-oxoisovalerate => 2-oxoisocaproate (module M00432, complete in this genome)
1) 3-Methyl-2-oxobutanoic acid + Acetyl-CoA => alpha-Isopropylmalate. alpha-Isopropylmalate + CoA <=> Acetyl-CoA + 3-Methyl-2-oxobutanoic acid + H2O (R01213, EC 2.3.3.13). Catalysed by 2-isopropylmalate synthase: leuA (ARUE_c23800).
2) alpha-Isopropylmalate => (2R,3S)-3-Isopropylmalate. alpha-Isopropylmalate <=> 2-Isopropylmaleate + H2O (R03968, EC 4.2.1.33). Catalysed by 3-isopropylmalate/(R)-2-methylmalate dehydratase large subunit: leuC (ARUE_c26410); 3-isopropylmalate/(R)-2-methylmalate dehydratase small subunit: leuD (ARUE_c26400). Then: (2R,3S)-3-Isopropylmalate <=> 2-Isopropylmaleate + H2O (R04001, EC 4.2.1.33). Catalysed by 3-isopropylmalate/(R)-2-methylmalate dehydratase large subunit: leuC; 3-isopropylmalate/(R)-2-methylmalate dehydratase small subunit: leuD.
3) (2R,3S)-3-Isopropylmalate => 4-Methyl-2-oxopentanoate. (2R,3S)-3-Isopropylmalate + NAD+ <=> (2S)-2-Isopropyl-3-oxosuccinate + NADH + H+ (R04426, EC 1.1.1.85). Catalysed by 3-isopropylmalate dehydrogenase: leuB (ARUE_c26530). Then: 4-Methyl-2-oxopentanoate + CO2 <=> (2S)-2-Isopropyl-3-oxosuccinate (R01652). Non-enzymatic.

Isoleucine biosynthesis, pyruvate => 2-oxobutanoate (module M00535, partly present)
1) Pyruvate => (R)-2-Methylmalate. Reaction R07399. No gene is listed for this step.
2) (R)-2-Methylmalate => 2-Methylmaleate. (R)-2-Methylmalate <=> 2-Methylmaleate + H2O (R03896, EC 4.2.1.35). Catalysed by 3-isopropylmalate/(R)-2-methylmalate dehydratase large subunit: leuC; 3-isopropylmalate/(R)-2-methylmalate dehydratase small subunit: leuD.
3) 2-Methylmaleate => D-erythro-3-Methylmalate. 2-Methylmaleate + H2O <=> D-erythro-3-Methylmalate (R03898, EC 4.2.1.35). Catalysed by 3-isopropylmalate/(R)-2-methylmalate dehydratase large subunit: leuC; 3-isopropylmalate/(R)-2-methylmalate dehydratase small subunit: leuD.
4) D-erythro-3-Methylmalate => 2-Oxobutanoate. 2-Oxobutanoate + CO2 + NADH + H+ <=> D-erythro-3-Methylmalate + NAD+ (R00994, EC 1.1.1.85). Catalysed by 3-isopropylmalate dehydrogenase: leuB.

Further reactions
- L-Aspartate => 4-Phospho-L-aspartate. ATP + L-Aspartate <=> ADP + 4-Phospho-L-aspartate (R00480, EC 2.7.2.4). Catalysed by aspartate kinase: ask (ARUE_c06250).
- 4-Phospho-L-aspartate => L-Aspartate 4-semialdehyde. L-Aspartate 4-semialdehyde + Orthophosphate + NADP+ <=> 4-Phospho-L-aspartate + NADPH + H+ (R02291, EC 1.2.1.11). Catalysed by aspartate-semialdehyde dehydrogenase: asd (ARUE_c31430).
- 2-Oxoglutarate <=> L-Glutamate. L-Alanine + 2-Oxoglutarate <=> Pyruvate + L-Glutamate (R00258, EC 2.6.1.2). Catalysed by alanine-synthesizing transaminase: aspC3 (ARUE_c29670), aspC5 (ARUE_c37520).
- Links 2-Oxoglutarate + L-Phenylalanine and L-Glutamate + Phenylpyruvate. L-Phenylalanine + 2-Oxoglutarate <=> Phenylpyruvate + L-Glutamate (R00694, EC 2.6.1.1). Catalysed by aspartate aminotransferase: aspC1 (ARUE_c14760), aspC4 (ARUE_c31180), ARUE_c40540.
- Links 2-Oxoglutarate + L-Tyrosine and L-Glutamate + 3-(4-Hydroxyphenyl)pyruvate. L-Tyrosine + 2-Oxoglutarate <=> 3-(4-Hydroxyphenyl)pyruvate + L-Glutamate (R00734, EC 2.6.1.1). Catalysed by aspartate aminotransferase: aspC1, aspC4, ARUE_c40540.
- 2-Oxoglutarate => Succinyl-CoA. 2-Oxoglutarate + CoA + NAD+ <=> Succinyl-CoA + CO2 + NADH + H+ (R08549, EC 1.2.1.105). Catalysed by dihydrolipoyl dehydrogenase: bfmBC (ARUE_c16600); multifunctional 2-oxoglutarate metabolism enzyme: kgd (ARUE_c27920).
- 2-Oxoadipate => Glutaryl-CoA. 2-Oxoadipate + CoA + NAD+ <=> Glutaryl-CoA + CO2 + NADH + H+ (R01933, EC 1.2.1.-). Catalysed by dihydrolipoyl dehydrogenase: bfmBC.
- 2-Oxoadipate <=> L-2-Aminoadipate. L-2-Aminoadipate + 2-Oxoglutarate <=> 2-Oxoadipate + L-Glutamate (R01939, EC 2.6.1.39). Catalysed by 2-aminoadipate transaminase: ARUE_c40280.
- Pyruvate => Acetyl-CoA. Pyruvate + CoA + NAD+ <=> Acetyl-CoA + CO2 + NADH + H+ (R00209, EC 1.2.1.104). Catalysed by pyruvate dehydrogenase E1 component: aceE1 (ARUE_c20450), aceE2 (ARUE_c25880), aceE3 (ARUE_c35260); dihydrolipoyl dehydrogenase: bfmBC; pyruvate dehydrogenase E2 component (dihydrolipoyllysine-residue acetyltransferase): dltA (ARUE_c16590).
- 3-Methyl-2-oxobutanoic acid => 2-Methylpropanoyl-CoA. 3-Methyl-2-oxobutanoic acid + CoA + NAD+ <=> 2-Methylpropanoyl-CoA + CO2 + NADH + H+ (R01210, EC 1.2.1.25). Catalysed by 2-oxoisovalerate dehydrogenase E1 component subunit alpha: pdhA1 (ARUE_c14350), pdhA2 (ARUE_c26930), pdhA3 (ARUE_c33000), pdhA4 (ARUE_c40360); 2-oxoisovalerate dehydrogenase E1 component subunit beta: pdhB1 (ARUE_c14360), pdhB2 (ARUE_c26940), pdhB3 (ARUE_c32990), pdhB4 (ARUE_c40350); dihydrolipoyl dehydrogenase: bfmBC; 2-oxoisovalerate dehydrogenase E2 component (dihydrolipoyl transacylase): pdhC1 (ARUE_c14370), pdhC2 (ARUE_c32980), pdhC3 (ARUE_c40340).
- 2-Oxobutanoate <=> (S)-2-Aminobutanoate. (S)-2-Aminobutanoate + 2-Oxoglutarate <=> 2-Oxobutanoate + L-Glutamate (R10991, EC 2.6.1.42). Catalysed by branched-chain amino acid aminotransferase: ilvE.
- (S)-3-Methyl-2-oxopentanoic acid => (S)-2-Methylbutanoyl-CoA. (S)-3-Methyl-2-oxopentanoic acid + CoA + NAD+ <=> (S)-2-Methylbutanoyl-CoA + CO2 + NADH + H+ (R03171, EC 1.2.1.25). Catalysed by 2-oxoisovalerate dehydrogenase E1 component subunit alpha: pdhA1, pdhA2, pdhA3, pdhA4; 2-oxoisovalerate dehydrogenase E1 component subunit beta: pdhB1, pdhB2, pdhB3, pdhB4; dihydrolipoyl dehydrogenase: bfmBC; 2-oxoisovalerate dehydrogenase E2 component (dihydrolipoyl transacylase): pdhC1, pdhC2, pdhC3.
- Oxaloacetate <=> L-Aspartate. L-Aspartate + 2-Oxoglutarate <=> Oxaloacetate + L-Glutamate (R00355, EC 2.6.1.1). Catalysed by aspartate aminotransferase: aspC1, aspC4, ARUE_c40540.
- alpha-Isopropylmalate => (2R,3S)-3-Isopropylmalate. (2R,3S)-3-Isopropylmalate <=> alpha-Isopropylmalate (R10170, EC 4.2.1.33). Catalysed by 3-isopropylmalate/(R)-2-methylmalate dehydratase large subunit: leuC; 3-isopropylmalate/(R)-2-methylmalate dehydratase small subunit: leuD.
- (2R,3S)-3-Isopropylmalate => 4-Methyl-2-oxopentanoate. (2R,3S)-3-Isopropylmalate + NAD+ <=> 4-Methyl-2-oxopentanoate + CO2 + NADH + H+ (R10052, EC 1.1.1.85). Catalysed by 3-isopropylmalate dehydrogenase: leuB.
- 4-Methyl-2-oxopentanoate <=> L-Leucine. L-Leucine + 2-Oxoglutarate <=> 4-Methyl-2-oxopentanoate + L-Glutamate (R01090, EC 2.6.1.42). Catalysed by branched-chain amino acid aminotransferase: ilvE.
- 4-Methyl-2-oxopentanoate => 3-Methylbutanoyl-CoA. 4-Methyl-2-oxopentanoate + CoA + NAD+ <=> 3-Methylbutanoyl-CoA + CO2 + NADH + H+ (R01651, EC 1.2.1.25). Catalysed by 2-oxoisovalerate dehydrogenase E1 component subunit alpha: pdhA1, pdhA2, pdhA3, pdhA4; 2-oxoisovalerate dehydrogenase E1 component subunit beta: pdhB1, pdhB2, pdhB3, pdhB4; dihydrolipoyl dehydrogenase: bfmBC; 2-oxoisovalerate dehydrogenase E2 component (dihydrolipoyl transacylase): pdhC1, pdhC2, pdhC3.
- L-Alanine <=> Pyruvate. L-Alanine + Glyoxylate <=> Pyruvate + Glycine (R00369, EC 2.6.1.44, 2.6.1.-). Catalysed by alanine-glyoxylate transaminase / serine-glyoxylate transaminase / serine-pyruvate transaminase: ARUE_c36440; 2-aminoadipate transaminase: ARUE_c40280.
- 2-(2'-Methylthio)ethylmalic acid <=> 3-(2'-Methylthio)ethylmalic acid (R08620, EC 4.2.1.170). Catalysed by 3-isopropylmalate/(R)-2-methylmalate dehydratase large subunit: leuC.
- Links 2-Oxo-5-methylthiopentanoic acid and Homomethionine. 2-Oxo-5-methylthiopentanoic acid + L-Amino acid <=> Homomethionine + 2-Oxo acid (R08622, EC 2.6.1.-). Catalysed by branched-chain amino acid aminotransferase: ilvE.
- 2-(3'-Methylthio)propylmalic acid <=> 3-(3'-Methylthio)propylmalic acid (R08624, EC 4.2.1.170). Catalysed by 3-isopropylmalate/(R)-2-methylmalate dehydratase large subunit: leuC.
- Links 2-Oxo-6-methylthiohexanoic acid and Dihomomethionine. 2-Oxo-6-methylthiohexanoic acid + L-Amino acid <=> Dihomomethionine + 2-Oxo acid (R08626, EC 2.6.1.-). Catalysed by branched-chain amino acid aminotransferase: ilvE.
- 2-(4'-Methylthio)butylmalic acid <=> 3-(4'-Methylthio)butylmalic acid (R08628, EC 4.2.1.170). Catalysed by 3-isopropylmalate/(R)-2-methylmalate dehydratase large subunit: leuC.
- 2-(5'-Methylthio)pentylmalic acid <=> 3-(5'-Methylthio)pentylmalic acid (R08634, EC 4.2.1.170). Catalysed by 3-isopropylmalate/(R)-2-methylmalate dehydratase large subunit: leuC.
- 2-(6'-Methylthio)hexylmalic acid <=> 3-(6'-Methylthio)hexylmalic acid (R08641, EC 4.2.1.170). Catalysed by 3-isopropylmalate/(R)-2-methylmalate dehydratase large subunit: leuC.
- 2-(7'-Methylthio)heptylmalic acid <=> 3-(7'-Methylthio)heptylmalic acid (R08645, EC 4.2.1.170). Catalysed by 3-isopropylmalate/(R)-2-methylmalate dehydratase large subunit: leuC.

Modules complete in this genome
- Valine/isoleucine biosynthesis, pyruvate => valine / 2-oxobutanoate => isoleucine (M00019)
- Ornithine biosynthesis, glutamate => ornithine (M00028)
- Citrate cycle, first carbon oxidation, oxaloacetate => 2-oxoglutarate (M00010)
- Citrate cycle, second carbon oxidation, 2-oxoglutarate => oxaloacetate (M00011)
- Leucine biosynthesis, 2-oxoisovalerate => 2-oxoisocaproate (M00432)
- Pyruvate oxidation, pyruvate => acetyl-CoA (M00307)
